A KEGG organism pathway
Organism: Escherichia coli O150:H5 SE15 (commensal) (Prokaryotes > Bacteria > Enterobacteria > Escherichia)
Projected from a reference pathway through KEGG orthologs, so not all of it need apply to this organism.

## Reactions
- L-Methionine => S-Adenosyl-L-methionine. Orthophosphate + Diphosphate + S-Adenosyl-L-methionine <=> ATP + L-Methionine + H2O (R00177, EC 2.5.1.6). Catalysed by S-adenosylmethionine synthetase: ECSF_2740.
- cis-beta-D-Glucosyl-2-hydroxycinnamate => cis-2-Hydroxycinnamate. cis-beta-D-Glucosyl-2-hydroxycinnamate + H2O <=> cis-2-Hydroxycinnamate + D-Glucose (R04998, EC 3.2.1.21). Catalysed by beta-glucosidase: ECSF_2015.
- 3-Dehydroshikimate => 3,5-Dehydroshikimate. 3-Dehydroshikimate + NADP+ <=> 3,5-Dehydroshikimate + NADPH + H+ (R12885, EC 1.1.1.25). Catalysed by shikimate dehydrogenase: ECSF_3106.

This pathway is Biosynthesis of various plant secondary metabolites - Escherichia coli O150:H5 SE15 (commensal).
KEGG pathway ese00999
Class: Metabolism > Biosynthesis of other secondary metabolites
